Bacillus subtilis subsp. subtilis str. 168 SEED model (ModelSEED/ProjectNotebooks): Reactions with no subsystem
Organism: Bacillus subtilis subsp. subtilis str. 168
213 reactions and 154 genes.

1. cysteine synthase (Selenide) (rxn09886), EC 4.2.99.8
   O-Acetyl-L-serine + Selenide <=> Acetate + H+ + L-Selenocysteine  (cytosol)
   Genes: peg.73

2. cysteine synthase (Thiosulfate) (rxn05733), EC 4.2.99.8
   H2S2O3 + O-Acetyl-L-serine + trdrd <=> Acetate + Sulfite + L-Cysteine + trdox  (cytosol)
   Genes: peg.73

3. L-amino acid ligase (Gly-Cys) (rxn09938)
   ATP + Glycine + L-Cysteine => ADP + Phosphate + H+ + Gly-Cys  (cytosol)
   Genes: peg.3777

4. O-Succinyl-L-homoserine succinate-lyase (adding cysteine) (rxn01816), EC 2.5.1.48
   L-Cysteine + O-Succinyl-L-homoserine => Succinate + H+ + Cystathionine  (cytosol)
   Genes: peg.1188

5. Cystathionine L-homocysteine-lyase (deaminating) (rxn00950), EC 4.4.1.8
   H2O + Cystathionine => NH3 + Pyruvate + Homocysteine  (cytosol)
   Genes: peg.1189

6. Lumped reaction for synthesis of pime (rxn10008)
   2 H2O + Pyruvate + Oxaloacetate + H+ => 3 O2 + Pimelate  (cytosol)
   Genes: unknown gene

7. L-Serine hydro-lyase (adding homocysteine) (rxn00953), EC 4.2.1.22
   L-Serine + Homocysteine => H2O + Cystathionine  (cytosol)
   Genes: peg.2729

8. Heme C synthase (rxn10001)
   Heme + 2 L-Cysteine => Heme C  (cytosol)
   Genes: unknown gene

9. phosphopantothenate-cysteine ligase (rxn10003), EC 6.3.2.5
   CTP + L-Cysteine + 4-phosphopantothenate => Phosphate + H+ + CDP + (R)-4'-Phosphopantothenoyl-L-cysteine  (cytosol)
   Genes: peg.1572

10. APSPTi (rxn05256), EC 1.8.4.10
   APS + trdrd => AMP + Sulfite + trdox  (cytosol)
   Genes: peg.1559

11. cytosine 5-methyltransferase (rxn09888), EC 2.1.1.37
   S-Adenosyl-L-methionine + Cytosine <=> S-Adenosyl-homocysteine + H+ + 5-Methylcytosine  (cytosol)
   Genes: peg.2030

12. D-alanine:oxygen oxidoreductase (deaminating) (rxn04092), EC 1.4.3.3
   H2O + O2 + D-Alanine => NH3 + Pyruvate + H2O2  (cytosol)
   Genes: peg.1168

13. dihydroxy-acid dehydratase (2,3-dihydroxy-3-methylpentanoate) (rxn09889), EC 4.2.1.9
   2,3-Dihydroxy-3-methylvalerate => H2O + (R)-2-Oxo-3-methylpentanoate  (cytosol)
   Genes: peg.2193

14. isoleucine dehydrogenase (rxn09896), EC 1.4.1.9
   H2O + NAD + L-Isoleucine <=> NADH + NH3 + H+ + (R)-2-Oxo-3-methylpentanoate  (cytosol)
   Genes: peg.2412

15. 3-Hydroxy-2-methylpropanoate:NAD+ oxidoreductase (rxn01480), EC 1.1.1.31
   NAD + 3-Hydroxyisobutyrate => NADH + H+ + 3-Oxo-2-methylpropanoate  (cytosol)
   Genes: (peg.799) or (peg.3289)

16. 2-Methyl-3-oxopropanoate:NAD+ oxidoreductase (CoA-propanoylating) (rxn00671), EC 1.2.1.27
   NAD + CoA + 3-Oxo-2-methylpropanoate => NADH + CO2 + Propionyl-CoA  (cytosol)
   Genes: (peg.3981) or (peg.3981)

17. L-Histidinol:NAD+ oxidoreductase (rxn00859), EC 1.1.1.23
   H2O + 2 NAD + L-Histidinol => 2 NADH + 3 H+ + L-Histidine  (cytosol)
   Genes: peg.3497

18. L-amino acid ligase (ala-his) (rxn09931)
   ATP + L-Alanine + L-Histidine => ADP + Phosphate + H+ + Ala-His  (cytosol)
   Genes: peg.3777

19. L-amino acid ligase (ser-his) (rxn09932)
   ATP + L-Serine + L-Histidine => ADP + Phosphate + H+ + Ser-His  (cytosol)
   Genes: peg.3777

20. L-amino acid ligase (met-his) (rxn09933)
   ATP + L-Methionine + L-Histidine => ADP + Phosphate + H+ + Met-His  (cytosol)
   Genes: peg.3777

21. L-amino acid ligase (Thr-Thr) (rxn09898)
   ATP + 2 L-Threonine => ADP + Phosphate + H+ + Thr-Thr  (cytosol)
   Genes: peg.3777

22. L-amino acid ligase (Ser-Val) (rxn09900)
   ATP + L-Serine + L-Valine => ADP + Phosphate + H+ + Ser-Val  (cytosol)
   Genes: peg.3777

23. L-amino acid ligase (ser-leu) (rxn09902)
   ATP + L-Serine + L-Leucine => ADP + Phosphate + H+ + Ser-Leu  (cytosol)
   Genes: peg.3777

24. L-amino acid ligase (Thr-Leu) (rxn09904)
   ATP + L-Leucine + L-Threonine => ADP + Phosphate + H+ + Thr-Leu  (cytosol)
   Genes: peg.3777

25. L-amino acid ligase (Ser-Ile) (rxn09906)
   ATP + L-Serine + L-Isoleucine => ADP + Phosphate + H+ + Ser-Ile  (cytosol)
   Genes: peg.3777

26. L-amino acid (ser-phe) (rxn09915)
   ATP + L-Serine + L-Phenylalanine => ADP + Phosphate + H+ + Ser-Phe  (cytosol)
   Genes: peg.3777

27. L-amino acid ligase (Thr-Phe) (rxn09916)
   ATP + L-Phenylalanine + L-Threonine => ADP + Phosphate + H+ + Thr-Phe  (cytosol)
   Genes: peg.3777

28. L-amino acid ligase (Ser-Tyr) (rxn09921)
   ATP + L-Serine + L-Tyrosine => ADP + Phosphate + H+ + Ser-Tyr  (cytosol)
   Genes: peg.3777

29. L-amino acid ligase (ser-trp) (rxn09924)
   ATP + L-Serine + L-Tryptophan => ADP + Phosphate + H+ + Ser-Trp  (cytosol)
   Genes: peg.3777

30. L-amino acid ligase (ser-gln) (rxn09927)
   ATP + L-Glutamine + L-Serine => ADP + Phosphate + H+ + Ser-Gln  (cytosol)
   Genes: peg.3777

31. L-amino acid ligase (thr-gln) (rxn09928)
   ATP + L-Glutamine + L-Threonine => ADP + Phosphate + H+ + Thr-Gln  (cytosol)
   Genes: peg.3777

32. L-amino acid ligase (Ser-Ser) (rxn09937)
   ATP + 2 L-Serine => ADP + Phosphate + H+ + Ser-Ser  (cytosol)
   Genes: peg.3777

33. D-O-Phosphoserine phosphohydrolase (rxn02046), EC 3.1.3.3
   H2O + D-O-Phosphoserine => Phosphate + H+ + D-Serine  (cytosol)
   Genes: peg.474

34. S-(5-deoxy-D-ribos-5-yl)-L-homocysteine homocysteine-lyase (rxn00955), EC 4.4.1.21
   H2O + S-Ribosylhomocysteine => D-Ribose + Homocysteine  (cytosol)
   Genes: unknown gene

35. O-succinylhomoserine lyase (methanethiol) (rxn09948), EC 4.2.99.9
   MTTL + O-Succinyl-L-homoserine => Succinate + L-Methionine + H+  (cytosol)
   Genes: peg.1188

36. L-amino acid ligase (Gly-Met) (rxn09907)
   ATP + Glycine + L-Methionine => ADP + Phosphate + H+ + Gly-Met  (cytosol)
   Genes: peg.3777

37. L-amino acid ligase (Ala-Met) (rxn09909)
   ATP + L-Alanine + L-Methionine => ADP + Phosphate + H+ + Ala-Met  (cytosol)
   Genes: peg.3777

38. L-amino acid ligase (Ser-Met) (rxn09910)
   ATP + L-Serine + L-Methionine => ADP + Phosphate + H+ + Ser-Met  (cytosol)
   Genes: peg.3777

39. L-amino acid ligase (Thr-Met) (rxn09911)
   ATP + L-Methionine + L-Threonine => ADP + Phosphate + H+ + Thr-Met  (cytosol)
   Genes: peg.3777

40. L-amino acid ligase (met-met) (rxn09912)
   ATP + 2 L-Methionine => ADP + Phosphate + H+ + Met-Met  (cytosol)
   Genes: peg.3777

41. L-amino acid ligase (met-phe) (rxn09917)
   ATP + L-Methionine + L-Phenylalanine => ADP + Phosphate + H+ + Met-Phe  (cytosol)
   Genes: peg.3777

42. L-amino acid ligase (Met-Tyr) (rxn09922)
   ATP + L-Methionine + L-Tyrosine => ADP + Phosphate + H+ + Met-Tyr  (cytosol)
   Genes: peg.3777

43. L-methionine R-oxide (H2O2) (rxn09941)
   H2O2 + L-Methionine => H2O + L-methionine R-oxide  (cytosol)
   Genes: peg.2174

44. L-methionine R-oxide reductase (trdrd) (rxn09940)
   trdrd + L-methionine R-oxide => H2O + L-Methionine + trdox  (cytosol)
   Genes: peg.2174

45. L-methionine S-oxide reductase (H2O2) (rxn09942)
   H2O2 + L-Methionine => H2O + L-Methionine S-oxide  (cytosol)
   Genes: peg.2175

46. Spermidine acetyltransferase (spermine) (rxn09949), EC 2.3.1.57
   2 Acetyl-CoA + Spermine => 2 CoA + 2 H+ + N1,N12-Diacetylspermine  (cytosol)
   Genes: peg.2662

47. 2-keto-4-methylthiobutyrate transamination (rxn09950)
   L-Aspartate + 4-methylthio 2-oxobutyrate => Oxaloacetate + L-Methionine  (cytosol)
   Genes: peg.1360

48. alpha-amylase (rxn09952), EC 3.2.1.1
   Starch => Dextrin  (cytosol)
   Genes: peg.305

49. Maltodextrin glucosidase (dextrin) (rxn10401)
   2 H2O + Dextrin => 2 D-Glucose  (cytosol)
   Genes: peg.3462

50. D-Glucose:NAD+ 1-oxidoreductase (rxn00217), EC 1.1.1.118
   NAD + D-Glucose => NADH + H+ + Gluconolactone  (cytosol)
   Genes: peg.394

51. xylose isomerase (rxn00223), EC 5.3.1.5
   D-Glucose <=> D-Fructose  (cytosol)
   Genes: peg.1764

52. ATP:D-fructose 6-phosphotransferase (rxn00547), EC 2.7.1.1
   ATP + D-Fructose => ADP + D-fructose-6-phosphate  (cytosol)
   Genes: (peg.586) or (peg.617)

53. D-Mannitol-1-phosphate:NAD+ 5-oxidoreductase (rxn00546), EC 1.1.1.17
   NAD + D-mannitol-1-phosphate <=> NADH + H+ + D-fructose-6-phosphate  (cytosol)
   Genes: peg.400

54. D-Mannose-6-phosphate ketol-isomerase (rxn00559), EC 5.3.1.8
   D-mannose-6-phosphate <=> D-fructose-6-phosphate  (cytosol)
   Genes: (peg.1203) or (peg.3586)

55. D-Glucose-6-phosphate ketol-isomerase (rxn00558), EC 5.3.1.9
   D-glucose-6-phosphate <=> D-fructose-6-phosphate  (cytosol)
   Genes: peg.3138

56. Arbutin 6-phosphate glucohydrolase (rxn08025), EC 3.2.1.86
   H2O + Arbutin-6P => D-glucose-6-phosphate + Quinol  (cytosol)
   Genes: (peg.4017) or (peg.3861)

57. 2-Acetolactate carboxy-lyase (rxn02113), EC 4.1.1.5
   H+ + ALCTT => CO2 + ACTN  (cytosol)
   Genes: peg.3607

58. aldehyde dehydrogenase (undecanal, NAD) (rxn09957)
   H2O + NAD + undecanal => NADH + 2 H+ + undecanoate  (cytosol)
   Genes: (peg.3991) or (peg.1936) or (peg.3888)

59. aldehyde dehydrogenase (tridecanal, NAD) (rxn09959)
   H2O + NAD + Tridecanal => NADH + 2 H+ + Tridecanoate  (cytosol)
   Genes: (peg.1936) or (peg.3991) or (peg.3888)

60. aldehyde dehydrogenase (pentadecanal, NAD) (rxn09961)
   H2O + NAD + Pentadecanal => NADH + 2 H+ + pentadecanoate (C15:0)  (cytosol)
   Genes: (peg.3991) or (peg.3888) or (peg.1936)

61. aldehyde dehydrogenase (heptadecanal, NAD) (rxn09963)
   H2O + NAD + heptadecanal => NADH + 2 H+ + heptadecanoate (C17:0)  (cytosol)
   Genes: (peg.3991) or (peg.3888) or (peg.1936)

62. aldehyde dehydrogenase (octadecanal, NAD) (rxn09964)
   H2O + NAD + Octadecanal => NADH + 2 H+ + ocdca  (cytosol)
   Genes: (peg.3991) or (peg.1936) or (peg.3888)

63. aldehyde dehydrogenase (pentanal, NAD) (rxn09972), EC 1.2.1.5
   H2O + NAD + pentanal => NADH + 2 H+ + Valerate  (cytosol)
   Genes: (peg.3888) or (peg.3991) or (peg.1936)

64. aldehyde dehydrogenase (heptanal, NAD) (rxn09974), EC 1.2.1.5
   H2O + NAD + Heptanal => NADH + 2 H+ + HPA  (cytosol)
   Genes: (peg.3888) or (peg.3991) or (peg.1936)

65. aldehyde dehydrogenase (nonanal, NAD) (rxn09977), EC 1.2.1.5
   H2O + NAD + nonanal => NADH + 2 H+ + Nonanoate  (cytosol)
   Genes: (peg.1936) or (peg.3991) or (peg.3888)

66. beta-glucosidase (methyl-alpha-D-glucoside) (rxn09978), EC 3.2.1.21
   H2O + alpha-Methyl-D-glucoside => D-Glucose + Methanol  (cytosol)
   Genes: peg.3931

67. beta-glucosidase (rxn09979), EC 3.2.1.21
   H2O + beta-Methylglucoside => D-Glucose + Methanol  (cytosol)
   Genes: peg.3931

68. a-galactosidase (galactomannan) (rxn09983), EC 3.2.1.22
   H2O + Galactomannan => Galactose  (cytosol)
   Genes: peg.3033

69. a-galactosidase (galactose oligosaccharides) (rxn09984), EC 3.2.1.22
   H2O + Galactose oligosaccharide => Galactose  (cytosol)
   Genes: peg.3033

70. 1,4-alpha-glucan branching enzyme (rxn09399), EC 2.4.1.18
   Amylose => Glycogen  (cytosol)
   Genes: peg.3101

71. cpd00155 phosphorylase (rxn05740), EC 2.4.1.1
   Phosphate + H+ + Glycogen => Glucose-1-phosphate + glycogen(n-1)  (cytosol)
   Genes: peg.3097

72. D-Glucose-1-phosphate:D-glucose-1-phosphate 6-phosphotransferase (rxn00013), EC 2.7.1.41
   2 Glucose-1-phosphate => D-Glucose + D-glucose-1,6-biphosphate  (cytosol)
   Genes: peg.3461

73. glycogen synthase (ADPGlc) (rxn08615), EC 2.4.1.21
   ADPglucose + glycogen(n-1) => ADP + Glycogen  (cytosol)
   Genes: peg.3098

74. inositol catabolic reactions (lumped) (rxn05743)
   ATP + 2-Inosose => ADP + H+ + Glycerone-phosphate + 3-Oxopropanoate  (cytosol)
   Genes: (peg.3980) or (peg.3972) or (peg.3978) or (peg.3979) or (peg.3977)

75. Glycerone phosphate phosphohydrolase (alkaline optimum) (rxn00743), EC 3.1.3.1
   H2O + Glycerone-phosphate <=> Phosphate + H+ + Glycerone  (cytosol)
   Genes: (peg.574) or (peg.941)

76. Sucrose glucosylmutase (rxn00582), EC 5.4.99.11
   Sucrose <=> Palatinose  (cytosol)
   Genes: unknown gene

77. alpha-N-arabinofuranosidase (rxn09988), EC 3.2.1.55
   2 H2O + Arabinan => 3 L-Arabinose  (cytosol)
   Genes: (peg.2854) or (peg.2875)

78. Lactose galactohydrolase (rxn00816), EC 3.2.1.108
   H2O + LACT => D-Glucose + Galactose  (cytosol)
   Genes: peg.3419

79. Acetyl-CoA:maltose O-acetyltransferase (rxn01133), EC 2.3.1.79
   Acetyl-CoA + Maltose => CoA + Acetyl-maltose  (cytosol)
   Genes: peg.4091

80. Methyl-cis-aconitase (rxn05745)
   2-Methylcitrate <=> Methylisocitrate  (cytosol)
   Genes: peg.2417

81. Maltodextrin glucosidase (maltoheptaose) (rxn08936)
   H2O + Maltoheptaose => D-Glucose + Maltohexaose  (cytosol)
   Genes: peg.3462

82. Maltodextrin glucosidase (maltohexaose) (rxn08935)
   H2O + Maltohexaose => D-Glucose + Maltopentaose  (cytosol)
   Genes: peg.3462

83. Maltodextrin glucosidase (maltopentaose) (rxn08934)
   H2O + Maltopentaose => D-Glucose + Maltotetraose  (cytosol)
   Genes: peg.3462

84. Maltodextrin glucosidase (maltotetraose) (rxn08933)
   H2O + Maltotetraose => D-Glucose + Amylotriose  (cytosol)
   Genes: peg.3462

85. Isomaltose 6-alpha-D-glucanohydrolase (rxn01259), EC 3.2.1.10
   H2O + Brachiose => 2 D-Glucose  (cytosol)
   Genes: peg.3462

86. 6-Phospho-beta-D-glucosyl-(1,4)-D-gluxose glucohydrolase (rxn00608), EC 3.2.1.86
   H2O + cellobiose 6-phoshate => D-Glucose + D-glucose-6-phosphate  (cytosol)
   Genes: (peg.3861) or (peg.4017)

87. 3-phytase (rxn09991), EC 3.1.3.8
   H2O + Phytate => Phosphate + H+ + Inositol 1,3,4,5,6-pentakisphosphate  (cytosol)
   Genes: peg.1984

88. Salicin 6-phosphate glucohydrolase (rxn09992), EC 3.2.1.86
   H2O + Salicin-6P => D-glucose-6-phosphate + Saligenin  (cytosol)
   Genes: (peg.3861) or (peg.4017)

89. (R,R)-Tartrate carboxy-lyase (rxn01285), EC 4.1.1.73
   H+ + Tartrate => CO2 + Glycerate  (cytosol)
   Genes: BG11222

90. xylan 1,4-beta-xylosidase (rxn09995), EC 3.2.1.37
   H2O + 1,4-beta-D-Xylan => Xylose  (cytosol)
   Genes: peg.2854

91. N-Acetylmuramoyl-Ala amidohydrolase (rxn02875), EC 3.5.1.28
   H2O + N-Acetylmuramoyl-Ala => L-Alanine + N-Acetyl-D-muramoate  (cytosol)
   Genes: (peg.1745) or (peg.2592) or (peg.153) or (peg.2573) or (peg.3568)

92. L-amino acid ligase (Ala-Val) (rxn09899)
   ATP + L-Alanine + L-Valine => ADP + Phosphate + H+ + Ala-Val  (cytosol)
   Genes: peg.3777

93. L-amino acid ligase (Ala-Leu) (rxn09903)
   ATP + L-Alanine + L-Leucine => ADP + Phosphate + H+ + Ala-Leu  (cytosol)
   Genes: peg.3777

94. L-amino acid ligase (Ala-Ile) (rxn09905)
   ATP + L-Alanine + L-Isoleucine => ADP + Phosphate + H+ + Ala-Ile  (cytosol)
   Genes: peg.3777

95. L-amino acid ligase (L-alanylglycine) (rxn09908)
   ATP + Glycine + L-Alanine => ADP + Phosphate + H+ + L-alanylglycine  (cytosol)
   Genes: peg.3777

96. L-amino acid ligase (Ala-phe) (rxn09914)
   ATP + L-Alanine + L-Phenylalanine => ADP + Phosphate + H+ + Ala-Phe  (cytosol)
   Genes: peg.3777

97. L-amino acid (Ala-Tyr) (rxn09920)
   ATP + L-Alanine + L-Tyrosine => ADP + Phosphate + H+ + Ala-Tyr  (cytosol)
   Genes: peg.3777

98. L-amino acid ligase (ala-trp) (rxn09923)
   ATP + L-Alanine + L-Tryptophan => ADP + Phosphate + H+ + Ala-Trp  (cytosol)
   Genes: peg.3777

99. L-amino acid ligase (ala-gln) (rxn09926)
   ATP + L-Alanine + L-Glutamine => ADP + Phosphate + H+ + Ala-Gln  (cytosol)
   Genes: peg.3777

100. L-amino acid ligase (ala-asn) (rxn09929)
   ATP + L-Alanine + L-Asparagine => ADP + Phosphate + H+ + Ala-Asn  (cytosol)
   Genes: peg.3777

101. L-amino acid ligase (Ala-Ala) (rxn09934)
   ATP + 2 L-Alanine => ADP + Phosphate + H+ + Ala-Ala_C6H12N2O3  (cytosol)
   Genes: peg.3777

102. L-amino acid ligase (Ser-Ala) (rxn09935)
   ATP + L-Alanine + L-Serine => ADP + Phosphate + H+ + Ser-Ala  (cytosol)
   Genes: peg.3777

103. L-amino acid ligase (Ala-Ser) (rxn09936)
   ATP + L-Alanine + L-Serine => ADP + Phosphate + H+ + Ala-Ser  (cytosol)
   Genes: peg.3777

104. PPTGS_BS (rxn05265)
   Undecaprenyl-diphospho-N-acetylmuramoyl--N-acetylglucosamine-L-ala-D-glu-meso-2-6-diaminopimeloyl-D-ala-D-ala => H+ + Bactoprenyl diphosphate + peptido_BS  (cytosol)
   Genes: unknown gene

105. TECA1S45 (rxn05260)
   UDP-N-acetylglucosamine + 45 CDPglycerol + UDP-N-acetyl-D-mannosamine => UDP + 45 CMP + 46 H+ + UMP + gtca1-45_BS  (cytosol)
   Genes: (peg.3582) or (peg.3583) or (peg.3559) or (peg.3578) or (peg.3577) or (peg.3579)

106. teichuronic acid (n=45), unlinked, GalNAc-GlcA repeated (rxn09996)
   45 UDPglucuronate + 45 UDP-N-acetyl-D-galactosamine <=> 45 UDP + 45 H+ + 45 UMP + teichuronic acid (GlcA + GalNac, 45 repeating unit)  (cytosol)
   Genes: (peg.3561) or (peg.3567) or (peg.3566) or (peg.3560) or (peg.3565) or (peg.3563)

107. TECA2S45 (rxn05262)
   45 H2O + 45 ATP + UDP-N-acetylglucosamine + 45 D-Alanine + 45 CDPglycerol + UDP-N-acetyl-D-mannosamine => 45 PPi + UDP + 45 AMP + 45 CMP + 91 H+ + UMP + gtca2-45_BS  (cytosol)
   Genes: (peg.3582) or (peg.3855) or (peg.3856) or (peg.3858) or (peg.3583) or (peg.3857) or (peg.3559) or (peg.3578) or (peg.3577) or (peg.3579)

108. TECA3S45 (rxn05261)
   H2O + 45 UDP-glucose + UDP-N-acetylglucosamine + 45 CDPglycerol + UDP-N-acetyl-D-mannosamine => 46 UDP + 45 CMP + UMP + gtca3-45_BS  (cytosol)
   Genes: (peg.3582) or (peg.3583) or (peg.3580) or (peg.3559) or (peg.3578) or (peg.3577) or (peg.3579)

109. TECA4S_BS (rxn05263)
   30 H2O + 30 UDP-glucose + 30 UDP-N-acetyl-D-galactosamine => 30 UDP + 60 H+ + 30 UMP + tcam  (cytosol)
   Genes: (peg.3575) or (peg.3574)

110. isochorismate:2-oxoglutarate:cyclodienyltransferase(decarboxylating, (rxn04675), EC 2.5.1.64
   2-Oxoglutarate + H+ + Isochorismate => CO2 + Pyruvate + SHCHC  (cytosol)
   Genes: peg.3085

111. 4-amino-5-hydroxymethyl-2-methylpyrimidine synthetase (rxn09997)
   H2O + AIR => 0.5 O2 + Phosphate + 2 H+ + Glycolaldehyde + Toxopyrimidine  (cytosol)
   Genes: peg.878

112. Dethiobiotin:sulfur sulfurtransferase (rxn00796), EC 2.8.1.6
   2 S + Dethiobiotin => BIOT + H2S  (cytosol)
   Genes: peg.3023

113. Heme D synthase (rxn12824)
   2 H2O + Heme => 5 H+ + Heme D  (cytosol)
   Genes: unknown gene

114. O-Succinylbenzoyl-CoA 1,4-dihydroxy-2-naphthoate-lyase (rxn02898), EC 4.1.3.36
   Succinylbenzoyl-CoA => CoA + 1-4-Dihydroxy-2-naphthoate  (cytosol)
   Genes: peg.3083

115. DHNAOT7 (rxn05267)
   NAD + 1-4-Dihydroxy-2-naphthoate + all-trans-Heptaprenyl diphosphate => NADH + CO2 + PPi + 2dmmq7  (cytosol)
   Genes: peg.3854

116. AMMQT7 (rxn05266)
   NADPH + S-Adenosyl-L-methionine + 2dmmq7 => NADP + S-Adenosyl-homocysteine + mql7  (cytosol)
   Genes: peg.2279

117. protoporphyrinogen oxidase (aerobic) (rxn09179), EC 1.3.3.4
   1.5 O2 + ProtoporphyrinogenIX => 3 H2O + Protoporphyrin  (cytosol)
   Genes: peg.1014

118. pyridoxal-5'-phsophate synthase (rxn10005)
   L-Glutamine + ribose-5-phosphate + Glyceraldehyde3-phosphate => Pyridoxal phosphate + unknown 2  (cytosol)
   Genes: (peg.12) or (peg.11)

119. uroporphyrinogen methyltransferase (rxn09557), EC 2.1.1.107
   2 S-Adenosyl-L-methionine + UroporphyrinogenIII => 2 S-Adenosyl-homocysteine + 4 H+ + Sirohydrochlorin  (cytosol)
   Genes: (peg.1563) or (peg.329)

120. sirohydrochlorin dehydrogenase (NAD) (rxn10006)
   NAD + 2 H+ + Sirohydrochlorin => NADH + Sirochlorin  (cytosol)
   Genes: peg.1565

121. sirohydrochlorin ferrochetalase (rxn10007)
   Fe2+ + Sirochlorin => 3 H+ + Siroheme  (cytosol)
   Genes: peg.1564

122. 2-Methylpropanoyl-CoA:oxygen 2,3-oxidoreductase (rxn01923), EC 1.3.99.2
   O2 + 2 Isobutyryl-CoA => 2 H2O + 2 Methacrylyl-CoA  (cytosol)
   Genes: (peg.452) or (peg.3287) or (peg.1830)

123. (S)-2-methylbutanoyl-CoA:oxygen 2,3-oxidoreductase (rxn02268), EC 1.3.99.2
   O2 + 2 2-Methylbutyryl-CoA => 2 H2O + 2 Tiglyl-CoA  (cytosol)
   Genes: (peg.3287) or (peg.1830) or (peg.452)

124. acyl-CoA dehydrogenase (octanoyl-CoA) (rxn10011), EC 1.3.99.3
   NAD + Octanoyl-CoA <=> NADH + H+ + (2E)-Octenoyl-CoA  (cytosol)
   Genes: (peg.2419) or (peg.3724)

125. acyl-CoA dehydrogenase (decanoyl-CoA) (rxn10012), EC 1.3.99.3
   NAD + Decanoyl-CoA <=> NADH + H+ + (2E)-Decenoyl-CoA  (cytosol)
   Genes: (peg.2419) or (peg.3724)

126. acyl-CoA dehydrogenase (dodecanoyl-CoA) (rxn10013), EC 1.3.99.3
   NAD + Lauroyl-CoA <=> NADH + H+ + (2E)-Dodecenoyl-CoA  (cytosol)
   Genes: (peg.2419) or (peg.3724)

127. acyl-CoA dehydrogenase (tetradecanoyl-CoA) (rxn10014), EC 1.3.99.3
   NAD + Myristoyl-CoA <=> NADH + H+ + (2E)-Tetradecenoyl-CoA  (cytosol)
   Genes: (peg.3724) or (peg.2419)

128. acyl-CoA dehydrogenase (hexadecanoyl-CoA) (rxn05732), EC 1.3.99.3
   NAD + Palmitoyl-CoA <=> NADH + H+ + (2E)-Hexadecenoyl-CoA  (cytosol)
   Genes: (peg.3724) or (peg.2419)

129. Glycerophosphodiester phosphodiesterase (Glycerophosphoglycerol) (rxn08669), EC 3.1.4.46
   H2O + Glycerophosphoglycerol => Glycerol-3-phosphate + Glycerol  (cytosol)
   Genes: peg.214

130. glycerol-3-phosphate dehydrogenase (menaquinone 7) (rxn05739), EC 1.1.99.5
   Glycerol-3-phosphate + Menaquinone 7 => Glycerone-phosphate + mql7  (cytosol)
   Genes: peg.930

131. CDGPT_BS (rxn05268)
   Glycerol-3-phosphate + 0.01 CDP-diacylglycerol => CMP + H+ + 0.01 Phosphatidylglycerophosphate  (cytosol)
   Genes: peg.1695

132. PGPPH_BS (rxn05271), EC 3.1.3.27
   H2O + 0.01 Phosphatidylglycerophosphate => Phosphate + 0.01 pgly_BS  (cytosol)
   Genes: unknown gene

133. CLPNS2_BS (rxn05286)
   0.02 pgly_BS => Glycerol + 0.01 cdlp_BS  (cytosol)
   Genes: (peg.3731) or (peg.3726) or (peg.3666)

134. LYSLG_BS (rxn05285)
   ATP + L-Lysine + 0.01 pgly_BS => PPi + AMP + H+ + 0.01 lysylpgly_BS  (cytosol)
   Genes: peg.843

135. glycerol-3-phosphate O-acyltransferase (rxn10410), EC 2.3.1.15
   Glycerol-3-phosphate + 0.1 Palmitoyl-CoA + 0.03 strcoa + 0.03 Myristoyl-CoA + 0.07 Iso-C17:0 CoA + 0.17 Anteiso-C17:0 CoA + 0.01 Iso-C14:0 CoA + 0.2 Iso-C15:0 CoA + 0.34 Anteiso-C15:0 CoA + 0.05 Iso-C16:0 CoA => CoA + 0.01 1ag3p_BS  (cytosol)
   Genes: unknown gene

136. 1-acylglycerol-3-phosphate O-acyltransferase (rxn10403), EC 2.3.1.51
   0.1 Palmitoyl-CoA + 0.03 strcoa + 0.03 Myristoyl-CoA + 0.01 1ag3p_BS + 0.07 Iso-C17:0 CoA + 0.17 Anteiso-C17:0 CoA + 0.01 Iso-C14:0 CoA + 0.2 Iso-C15:0 CoA + 0.34 Anteiso-C15:0 CoA + 0.05 Iso-C16:0 CoA <=> CoA + 0.01 1,2-diacyl-sn-glycerol 3-phosphate  (cytosol)
   Genes: peg.954

137. PAP_BS (rxn05270)
   H2O + 0.01 1,2-diacyl-sn-glycerol 3-phosphate => Phosphate + 0.01 1,2-Diacyl-sn-glycerol  (cytosol)
   Genes: unknown gene

138. diacylglycerol kinase (rxn10018), EC 2.7.1.107
   ATP + 0.01 1,2-Diacyl-sn-glycerol => ADP + H+ + 0.01 1,2-diacyl-sn-glycerol 3-phosphate  (cytosol)
   Genes: peg.2534

139. PHCYT_BS (rxn05272), EC 2.7.7.41
   CTP + H+ + 0.01 1,2-diacyl-sn-glycerol 3-phosphate => PPi + 0.01 CDP-diacylglycerol  (cytosol)
   Genes: peg.1657

140. CDPDSP_BS (rxn05281), EC 2.7.8.8
   L-Serine + 0.01 CDP-diacylglycerol => CMP + H+ + 0.01 ps_BS  (cytosol)
   Genes: peg.228

141. PSDC_BS (rxn05273), EC 4.1.1.65
   0.01 ps_BS => CO2 + 0.01 Phosphatidylethanolamine  (cytosol)
   Genes: peg.230

142. UGT_BS (rxn05282)
   2 UDP-glucose + 0.01 1,2-Diacyl-sn-glycerol => 2 UDP + 2 H+ + 0.01 d12dg_BS  (cytosol)
   Genes: peg.2198

143. LIPO1S24_BS (rxn05258)
   2400 UDP-glucose + 2400 CDPglycerol + d12dg_BS => 2400 UDP + 2400 CMP + 4800 H+ + lipo1-24_BS  (cytosol)
   Genes: unknown gene

144. LIPO2S24_BS (rxn05259)
   2400 UDP-N-acetylglucosamine + 2400 CDPglycerol + d12dg_BS => 2400 UDP + 2400 CMP + 4800 H+ + lipo2-24_BS  (cytosol)
   Genes: unknown gene

145. LIPO3S24_BS (rxn05264)
   2400 H2O + 2400 ATP + 2400 D-Alanine + 2400 CDPglycerol + d12dg_BS => 2400 PPi + 2400 AMP + 2400 CMP + 4800 H+ + lipo3-24_BS  (cytosol)
   Genes: (peg.3855) or (peg.3856) or (peg.3858) or (peg.3857)

146. LIPO4S24_BS (rxn05257)
   2400 CDPglycerol + d12dg_BS => 2400 CMP + 2400 H+ + lipo4-24_BS  (cytosol)
   Genes: unknown gene

147. UGT1_BS (rxn05283)
   UDP-glucose + 0.01 1,2-Diacyl-sn-glycerol => UDP + H+ + 0.01 m12dg_BS  (cytosol)
   Genes: peg.2198

148. UGT2_BS (rxn05284)
   3 UDP-glucose + 0.01 1,2-Diacyl-sn-glycerol => 3 UDP + 3 H+ + 0.01 t12dg_BS  (cytosol)
   Genes: peg.2198

149. KAS1 (rxn05274), EC 2.3.1.41
   10 NADPH + 14 H+ + 5 Malonyl-CoA + Isobutyryl-CoA => 4 H2O + 10 NADP + 6 CoA + 5 CO2 + fa1  (cytosol)
   Genes: (peg.3644) or (peg.1135) or (peg.1593) or (peg.864) or (peg.1017) or (peg.1592) or (peg.1173) or (peg.1135) or (peg.1593) or (BG11225) or (peg.1134) or (peg.1592)

150. fatty-acid--CoA ligase (Iso-C14:0) (rxn10404), EC 6.2.1.3
   ATP + CoA + H+ + fa1 <=> PPi + AMP + Iso-C14:0 CoA  (cytosol)
   Genes: (peg.1036) or (peg.1027) or (peg.1829) or (peg.2859)

151. b-ketoacyl synthetase (Anteiso-C17:1) (rxn10026), EC 2.3.1.41
   11 NADPH + 16 H+ + 6 Malonyl-CoA + 2-Methylbutyryl-CoA => 5 H2O + 11 NADP + 7 CoA + 6 CO2 + Fatty acid (Anteiso-C17:1)  (cytosol)
   Genes: (peg.3644) or (peg.1135) or (peg.1593) or (peg.1017) or (peg.864) or (peg.1592) or (peg.1173) or (peg.1135) or (peg.1593) or (BG11225) or (peg.1134) or (peg.1592)

152. fatty-acid--CoA ligase (anteiso-C17:1) (rxn10020), EC 6.2.1.3
   ATP + CoA + Fatty acid (Anteiso-C17:1) <=> PPi + AMP + Anteiso-C17:1 CoA  (cytosol)
   Genes: (peg.2859) or (peg.1027) or (peg.1036) or (peg.1829)

153. KAS11 (rxn05275), EC 2.3.1.41
   12 NADPH + 17 H+ + 6 Malonyl-CoA + Isovaleryl-CoA => 5 H2O + 12 NADP + 7 CoA + 6 CO2 + fa11  (cytosol)
   Genes: (peg.1135) or (peg.1173) or (peg.1593) or (BG11225) or (peg.1134) or (peg.1592) or (peg.1135) or (peg.3644) or (peg.1593) or (peg.1017) or (peg.864) or (peg.1592)

154. fatty-acid--CoA ligase (Iso-C17:0) (rxn10409), EC 6.2.1.3
   ATP + CoA + H+ + fa11 <=> PPi + AMP + Iso-C17:0 CoA  (cytosol)
   Genes: (peg.1027) or (peg.1829) or (peg.1036) or (peg.2859)

155. KAS12 (rxn05276), EC 2.3.1.41
   12 NADPH + 17 H+ + 6 Malonyl-CoA + 2-Methylbutyryl-CoA => 5 H2O + 12 NADP + 7 CoA + 6 CO2 + fa12  (cytosol)
   Genes: (peg.1135) or (peg.1173) or (peg.1593) or (BG11225) or (peg.1592) or (peg.1135) or (peg.3644) or (peg.1593) or (peg.1017) or (peg.864) or (peg.1592)

156. fatty-acid--CoA ligase (anteiso-C17:0) (rxn10408), EC 6.2.1.3
   ATP + CoA + H+ + fa12 <=> PPi + AMP + Anteiso-C17:0 CoA  (cytosol)
   Genes: (peg.2859) or (peg.1027) or (peg.1036) or (peg.1829)

157. b-ketoacyl synthetase (n-C18:0) (rxn10029), EC 2.3.1.41
   16 NADPH + Acetyl-CoA + 23 H+ + 8 Malonyl-CoA => 7 H2O + 16 NADP + 9 CoA + 8 CO2 + ocdca  (cytosol)
   Genes: (peg.1135) or (peg.3644) or (peg.1593) or (peg.864) or (peg.1017) or (peg.1592) or (peg.1173) or (peg.1135) or (peg.1593) or (BG11225) or (peg.1134) or (peg.1592)

158. b-ketoacyl synthetase (n-C18:1) (rxn10030), EC 2.3.1.41
   15 NADPH + Acetyl-CoA + 22 H+ + 8 Malonyl-CoA => 7 H2O + 15 NADP + 9 CoA + 8 CO2 + octadecenoate  (cytosol)
   Genes: (peg.1173) or (peg.1135) or (peg.1593) or (BG11225) or (peg.1134) or (peg.1592) or (peg.3644) or (peg.1135) or (peg.1593) or (peg.1017) or (peg.864) or (peg.1592)

159. fatty-acid--CoA ligase (octadecenoate) (rxn09448), EC 6.2.1.3
   ATP + CoA + H+ + octadecenoate <=> PPi + AMP + Octadecenoyl-CoA  (cytosol)
   Genes: (peg.2859) or (peg.1027) or (peg.1036) or (peg.1829)

160. b-ketoacyl synthetase (n-C14:0) (rxn05744), EC 2.3.1.41
   12 NADPH + Acetyl-CoA + 17 H+ + 6 Malonyl-CoA => 5 H2O + 12 NADP + 7 CoA + 6 CO2 + Myristic acid  (cytosol)
   Genes: (peg.1135) or (peg.1173) or (peg.1593) or (BG11225) or (peg.1134) or (peg.1592) or (peg.3644) or (peg.1135) or (peg.1593) or (peg.864) or (peg.1017) or (peg.3891)

161. KAS3 (rxn05278), EC 2.3.1.41
   10 NADPH + 14 H+ + 5 Malonyl-CoA + Isovaleryl-CoA => 4 H2O + 10 NADP + 6 CoA + 5 CO2 + fa3  (cytosol)
   Genes: (peg.1135) or (peg.3644) or (peg.1593) or (peg.864) or (peg.1017) or (peg.1592) or (peg.1173) or (peg.1135) or (peg.1593) or (BG11225) or (peg.1134) or (peg.1592)

162. fatty-acid--CoA ligase (Iso-C15:0) (rxn10406), EC 6.2.1.3
   ATP + CoA + H+ + fa3 <=> PPi + AMP + Iso-C15:0 CoA  (cytosol)
   Genes: (peg.2859) or (peg.1036) or (peg.1829) or (peg.1027)

163. KAS4 (rxn05279), EC 2.3.1.41
   10 NADPH + 14 H+ + 5 Malonyl-CoA + 2-Methylbutyryl-CoA => 4 H2O + 10 NADP + 6 CoA + 5 CO2 + fa4  (cytosol)
   Genes: (peg.1135) or (peg.3644) or (peg.1593) or (peg.1017) or (peg.864) or (peg.1592) or (peg.1135) or (peg.1173) or (peg.1593) or (BG11225) or (peg.1134) or (peg.1592)

164. fatty-acid--CoA ligase (anteiso-C15:0) (rxn10405), EC 6.2.1.3
   ATP + CoA + H+ + fa4 <=> PPi + AMP + Anteiso-C15:0 CoA  (cytosol)
   Genes: (peg.1829) or (peg.1036) or (peg.1027) or (peg.2859)

165. b-ketoacyl synthetase (Iso-C16:1) (rxn10034), EC 2.3.1.41
   11 NADPH + 16 H+ + 6 Malonyl-CoA + Isobutyryl-CoA => 5 H2O + 11 NADP + 7 CoA + 6 CO2 + Fatty acid (Iso-C16:1)  (cytosol)
   Genes: (peg.1135) or (peg.3644) or (peg.1593) or (peg.1017) or (peg.864) or (peg.1592) or (peg.1173) or (peg.1135) or (peg.1593) or (BG11225) or (peg.1134) or (peg.1592)

166. fatty-acid--CoA ligase (Iso-C16:1) (rxn10019), EC 6.2.1.3
   ATP + CoA + Fatty acid (Iso-C16:1) <=> PPi + AMP + Iso-C16:1 CoA  (cytosol)
   Genes: (peg.1829) or (peg.2859) or (peg.1027) or (peg.1036)

167. KAS6 (rxn05280), EC 2.3.1.41
   12 NADPH + 17 H+ + 6 Malonyl-CoA + Isobutyryl-CoA => 5 H2O + 12 NADP + 7 CoA + 6 CO2 + fa6  (cytosol)
   Genes: (peg.3644) or (peg.1135) or (peg.1593) or (peg.1017) or (peg.864) or (peg.1592) or (peg.1135) or (peg.1173) or (peg.1593) or (BG11225) or (peg.1134) or (peg.1592)

168. fatty-acid--CoA ligase (Iso-C16:0) (rxn10407), EC 6.2.1.3
   ATP + CoA + H+ + fa6 <=> PPi + AMP + Iso-C16:0 CoA  (cytosol)
   Genes: (peg.2859) or (peg.1036) or (peg.1027) or (peg.1829)

169. b-ketoacyl synthetase (n-C16:1) (rxn10036), EC 2.3.1.41
   13 NADPH + Acetyl-CoA + 19 H+ + 7 Malonyl-CoA => 6 H2O + 13 NADP + 8 CoA + 7 CO2 + hexadecenoate  (cytosol)
   Genes: (peg.1135) or (peg.1173) or (peg.1593) or (BG11225) or (peg.1134) or (peg.1592) or (peg.1135) or (peg.3644) or (peg.1593) or (peg.1017) or (peg.864) or (peg.1592)

170. fatty-acid--CoA ligase (hexadecenoate), peroxisomal (rxn09450), EC 6.2.1.3
   ATP + CoA + H+ + hexadecenoate <=> PPi + AMP + Hexadecenoyl-CoA  (cytosol)
   Genes: (peg.1027) or (peg.1829) or (peg.2859) or (peg.1036)

171. KAS8 (rxn05291), EC 2.3.1.41
   14 NADPH + Acetyl-CoA + 20 H+ + 7 Malonyl-CoA => 6 H2O + 14 NADP + 8 CoA + 7 CO2 + Palmitate  (cytosol)
   Genes: (peg.3644) or (peg.1135) or (peg.1593) or (peg.864) or (peg.1017) or (peg.1592) or (peg.1173) or (peg.1135) or (peg.1593) or (BG11225) or (peg.1592)

172. b-ketoacyl synthetase (Iso-C17:1) (rxn10038), EC 2.3.1.41
   11 NADPH + 16 H+ + 6 Malonyl-CoA + Isovaleryl-CoA => 5 H2O + 11 NADP + 7 CoA + 6 CO2 + Fatty acid (Iso-C17:1)  (cytosol)
   Genes: (peg.1135) or (peg.1173) or (peg.1593) or (BG11225) or (peg.1134) or (peg.1592) or (peg.3644) or (peg.1135) or (peg.1593) or (peg.1017) or (peg.864) or (peg.1592)

173. fatty-acid--CoA ligase (Iso-C17:1) (rxn10021), EC 6.2.1.3
   ATP + CoA + Fatty acid (Iso-C17:1) <=> PPi + AMP + Iso-C17:1 CoA  (cytosol)
   Genes: (peg.2859) or (peg.1829) or (peg.1036) or (peg.1027)

174. MECDPDH (rxn05293)
   NADH + H+ + 2-C-methyl-D-erythritol2-4-cyclodiphosphate => H2O + NAD + 1-Hydroxy-2-methyl-2-butenyl 4-diphosphate  (cytosol)
   Genes: peg.2511

175. PPTT (rxn03892), EC 2.5.1.33
   Isopentenyldiphosphate + pendp => PPi + all-trans-Hexaprenyl diphosphate  (cytosol)
   Genes: unknown gene

176. trans-hexaprenyltranstransferase (rxn03891), EC 2.5.1.30
   Isopentenyldiphosphate + all-trans-Hexaprenyl diphosphate => PPi + all-trans-Heptaprenyl diphosphate  (cytosol)
   Genes: peg.2280 and peg.2278

177. reduced-riboflavin:NADP+ oxidoreductase (rxn03976), EC 1.5.1.30
   NADPH + H+ + Riboflavin => NADP + Reduced riboflavin  (cytosol)
   Genes: (peg.387) or (peg.783) or (peg.3816)

178. Heme A synthase (rxn12825)
   H2O + hemeO => 4 H+ + hemeA  (cytosol)
   Genes: peg.1489

179. NADH dehydrogenase (Menaquinone 7 & cpd00418 proton) (rxn05747), EC 1.6.5.3
   NADH + H+ + Menaquinone 7 => NAD + mql7  (cytosol)
   Genes: (peg.1230) or (peg.3226) or (peg.3216)

180. phosphoribosylaminoimidazole carboxylase (ATP-dependent) (rxn10053)
   H2O + ATP + CO2 + AIR => ADP + Phosphate + 2 H+ + 5'-Phosphoribosyl-4-carboxy-5-aminoimidazole  (cytosol)
   Genes: (peg.644) or (peg.643)

181. dCMP deaminase (CMP) (rxn10054), EC 3.5.4.12
   H2O + CMP + H+ => NH3 + UMP  (cytosol)
   Genes: peg.2561

182. deoxyinosine kinase (rxn10055)
   ATP + Deoxyinosine => ADP + dIMP  (cytosol)
   Genes: peg.15

183. guanylate kinase (GMP:dATP) (rxn09562), EC 2.7.4.8
   dATP + GMP <=> GDP + dADP  (cytosol)
   Genes: peg.1570

184. NAD kinase (GTP) (rxn10056), EC 2.7.1.23
   NAD + GTP => NADP + GDP  (cytosol)
   Genes: peg.1162

185. NAD kinase (dATP) (rxn10057), EC 2.7.1.23
   NAD + dATP => NADP + dADP  (cytosol)
   Genes: peg.1162

186. NAD kinase (dGTP) (rxn10058), EC 2.7.1.23
   NAD + dGTP => NADP + dGDP  (cytosol)
   Genes: peg.1162

187. NAD kinase (dCTP) (rxn10059), EC 2.7.1.23
   NAD + dCTP => NADP + dCDP  (cytosol)
   Genes: peg.1162

188. NAD kinase (dTTP) (rxn10060), EC 2.7.1.23
   NAD + TTP => NADP + dTDP  (cytosol)
   Genes: peg.1162

189. Purine nucleoside:orthophosphate ribosyltransferase (rxn01684), EC 2.4.2.1
   Phosphate + H+ + Nebularine <=> Purine + Ribose 1-phosphate  (cytosol)
   Genes: (peg.2354) or (peg.1967)

190. uricase (rxn09370), EC 1.7.3.3
   2 H2O + O2 + Urate => CO2 + H2O2 + (S)(+)-Allantoin_C4H6N4O3  (cytosol)
   Genes: (peg.3251) or (peg.3252)

191. Allantoin amidohydrolase (rxn01748), EC 3.5.2.5
   H2O + (S)(+)-Allantoin_C4H6N4O3 => H+ + Allantoate  (cytosol)
   Genes: peg.3247

192. choline dehydrogenase (FAD-dependent) (rxn10062), EC 1.1.99.1
   FAD + Choline => Betaine aldehyde + FADH2  (cytosol)
   Genes: peg.3108

193. penicillin acylase (rxn10063), EC 3.5.1.11
   H2O + H+ + Penam => Formate + 6-Aminopenicillanate  (cytosol)
   Genes: peg.3959

194. FMNH2-dependent monooxygenase (ethanesulfonate) (rxn08469)
   O2 + flavin_mononucleotide reduced_C17H22N4O9P + ethanesulfonate => H2O + FMN + Acetaldehyde + Sulfite  (cytosol)
   Genes: peg.885

195. FMNH2-dependent monooxygenase (butanesulfonate) (rxn08470), EC 1.14.14.5
   O2 + flavin_mononucleotide reduced_C17H22N4O9P + butanesulfonate => H2O + FMN + Sulfite + Butanal  (cytosol)
   Genes: peg.885

196. aldehyde dehydrogenase (butanal, NAD) (rxn08111), EC 1.2.1.5
   H2O + NAD + Butanal => NADH + 2 H+ + Butyrate  (cytosol)
   Genes: (peg.1936) or (peg.3991) or (peg.3888)

197. FMN-dependent monooxygenase (hexanesulfonate) (rxn10067)
   O2 + flavin_mononucleotide reduced_C17H22N4O9P + hexanesulfonate => H2O + FMN + Sulfite + hexanal  (cytosol)
   Genes: peg.885

198. aldehyde dehydrogenase (hexanal, NAD) (rxn09973), EC 1.2.1.5
   H2O + NAD + hexanal => NADH + 2 H+ + Hexanoate  (cytosol)
   Genes: (peg.3888) or (peg.1936) or (peg.3991)

199. FMN-dependent monooxygenase (taurine) (rxn05737), EC 1.14.14.5
   O2 + Taurine + flavin_mononucleotide reduced_C17H22N4O9P => H2O + FMN + Sulfite + Aminoacetaldehyde  (cytosol)
   Genes: peg.885

200. aldehyde dehydrogenase (aminoacetaldehyde, NAD) (rxn05735)
   H2O + NAD + Aminoacetaldehyde => NADH + Glycine + 2 H+  (cytosol)
   Genes: (peg.1936) or (peg.3888) or (peg.3991)

201. L-amino acid ligase (L-glycine-L-glycine) (rxn09897)
   ATP + 2 Glycine => ADP + Phosphate + H+ + Glycylglycine  (cytosol)
   Genes: peg.3777

202. L-amino acid ligase (Gly-Leu) (rxn09901)
   ATP + Glycine + L-Leucine => ADP + Phosphate + H+ + Gly-Leu  (cytosol)
   Genes: peg.3777

203. L-amino acid ligase (gly-phe) (rxn09913)
   ATP + Glycine + L-Phenylalanine => ADP + Phosphate + H+ + Gly-Phe  (cytosol)
   Genes: peg.3777

204. L-amino acid ligase (L-serylglycine) (rxn09919)
   ATP + Glycine + L-Serine => ADP + Phosphate + H+ + L-Serylglycine  (cytosol)
   Genes: peg.3777

205. L-amino acid ligase (gly-gln) (rxn09925)
   ATP + Glycine + L-Glutamine => ADP + Phosphate + H+ + Gly-Gln  (cytosol)
   Genes: peg.3777

206. L-amino acid ligase (thr-gly) (rxn09930)
   ATP + Glycine + L-Threonine => ADP + Phosphate + H+ + Thr-Gly  (cytosol)
   Genes: peg.3777

207. FMNH2-dependent monooxygenase (sulfoacetate) (rxn08471)
   O2 + flavin_mononucleotide reduced_C17H22N4O9P + Sulfoacetate => H2O + Glyoxalate + FMN + Sulfite  (cytosol)
   Genes: peg.885

208. aldehyde dehydrogenase (glyoxylate, NAD) (rxn05734)
   H2O + NAD + Glyoxalate => NADH + 2 H+ + Oxalate  (cytosol)
   Genes: (peg.1936) or (peg.3991) or (peg.3888)

209. FMNH2-dependent monooxygenase (rxn08467), EC 1.14.14.5
   O2 + flavin_mononucleotide reduced_C17H22N4O9P + Isethionate => H2O + FMN + Sulfite + Glycolaldehyde  (cytosol)
   Genes: peg.885

210. Trimetaphosphate hydrolase (rxn01813), EC 3.6.1.2
   H2O + Trimetaphosphate => H+ + Triphosphate  (cytosol)
   Genes: unknown gene

211. adenylate kinase (Inorganic triphosphate) (rxn10052), EC 2.7.4.3
   AMP + H+ + Triphosphate <=> ADP + PPi  (cytosol)
   Genes: peg.137

212. iron (III) dicitrate transport via ABC system (rxn05557)
   H2O [cytosol] + ATP [cytosol] + 2 Citrate [extracellular] + fe3 [extracellular] => ADP [cytosol] + Phosphate [cytosol] + H+ [cytosol] + 2 Citrate [cytosol] + fe3 [cytosol]
   Genes: (peg.844) or (peg.846) or (peg.845)

213. citrate hydro-lyase (rxn00973), EC 4.2.1.3
   Citrate <=> Isocitrate  (cytosol)
   Genes: peg.1804